Organism: Saccharomyces cerevisiae
Category: Metabolic

## Reactions
1. Hydrogen Ion + Glycerone phosphate + NADPH => NADP + Glycerol 3-phosphate
2. (2E)-Hexadecenoyl-CoA + Glycerol 3-phosphate => Coenzyme A + 1-palmitoylglycerol 3-phosphate; catalysed by Glycerol-3-phosphate O-acyltransferase (GPT2, SCT1)
3. Palmityl-CoA + 1-palmitoylglycerol 3-phosphate => Coenzyme A + PA(16:1(9Z)/16:1(11Z)); catalysed by oleoyl-CoA: lysophosphatidate acyltransferase (LOA1, ALE1, TGL4, SLC1, TGL5)
4. Transport: PA(16:1(9Z)/16:1(11Z)) [Endoplasmic Reticulum] => PA(16:1(9Z)/16:1(11Z)) [Mitochondrial Outer Membrane]; transporter: ERMES COMPLEX (MMM1, MDM12, MDM10, MDM34)
5. Transport: PA(16:1(9Z)/16:1(11Z)) [Mitochondrial Outer Membrane] => PA(16:1(9Z)/16:1(11Z)) [Inner Membrane]; transporter: Ups1/Mdm35p heterodimer (UPS1, MDM35)
6. Cytidine triphosphate + Hydrogen Ion + PA(16:1(9Z)/16:1(11Z)) => CDP-DG(16:1(9Z)/16:1(11Z)) + Pyrophosphate; catalysed by Phosphatidate cytidylyltransferase (CDS1, TAM41); EC 2.7.7.41
7. CDP-DG(16:1(9Z)/16:1(11Z)) + Glycerol 3-phosphate => Cytidine monophosphate + Hydrogen Ion + PGP(16:1(9Z)/16:1(11Z)); catalysed by CDP-diacylglycerol--glycerol-3-phosphate 3-phosphatidyltransferase (PGS1); EC 2.7.8.5
8. Water + PGP(16:1(9Z)/16:1(11Z)) => Phosphate + PG(16:1(9Z)/16:1(11Z)); catalysed by Phosphatidylglycerophosphatase GEP4, mitochondrial (GEP4); EC 3.1.3.27
9. PG(16:1(9Z)/16:1(11Z)) + CDP-DG(16:0/16:0) => Cytidine monophosphate + CL(16:1(9Z)/16:1(11Z)/16:1(11Z)/22:1(11Z)) + Hydrogen Ion; catalysed by Cardiolipin synthase (CMP-forming) (CRD1); EC 2.7.8.41
10. CL(16:1(9Z)/16:1(11Z)/16:1(11Z)/22:1(11Z)) => CL(16:1(9Z)/16:1(11Z)/16:1(11Z)/22:1(11Z)) (the change is not specified)
11. CL(16:1(9Z)/16:1(11Z)/16:1(11Z)/22:1(11Z)) => 1-MLCL(0:0/16:0/16:0/16:0); catalysed by lipase Cldp1 (CENPK1137D_3078)
12. 1-MLCL(0:0/16:0/16:0/16:0) => 2-MLCL(16:0/16:0/16:0/0:0)
13. 2-MLCL(16:0/16:0/16:0/0:0) => 2-MLCL(16:0/16:0/16:0/0:0) (the change is not specified)
14. 2-MLCL(16:0/16:0/16:0/0:0) => CL(16:1(9Z)/16:1(11Z)/16:1(11Z)/22:1(11Z)); catalysed by transacylase Taz1p (CENPK1137D_1833)

## Proteins
Glycerol-3-phosphate O-acyltransferase 2 (GPT2, P36148); Glycerol-3-phosphate O-acyltransferase 1 (SCT1, P32784); acyl-CoA:lyso-phospholipid acyltransferase (ALE1, Q08548); Probable 1-acyl-sn-glycerol-3-phosphate acyltransferase (SLC1, P33333); Lipase 4 (TGL4, P36165); Lysophosphatidic acid:oleoyl-CoA acyltransferase 1 (LOA1, Q06508); Lipase 5 (TGL5, Q12043); CDP-diacylglycerol--glycerol-3-phosphate 3-phosphatidyltransferase (PGS1, P25578); Phosphatidate cytidylyltransferase, mitochondrial (TAM41, P53230); Phosphatidylglycerophosphatase GEP4, mitochondrial (GEP4, P38812); Protein UPS1, mitochondrial (UPS1, Q05776); Mitochondrial distribution and morphology protein 34 (MDM34, P53083); Phosphatidate cytidylyltransferase (CDS1, P38221); Mitochondrial distribution and morphology protein 35 (MDM35, O60200); Maintenance of mitochondrial morphology protein 1 (MMM1, P41800); Mitochondrial distribution and morphology protein 10 (MDM10, P18409); Mitochondrial distribution and morphology protein 12 (MDM12, Q92328); Cardiolipin synthase (CMP-forming) (CRD1, Q07560); lipase Cldp1 (CENPK1137D_3078, N1P9W4); transacylase Taz1p (CENPK1137D_1833, N1NWI7)

## Metabolites
(2E)-Hexadecenoyl-CoA; 1-MLCL(0:0/16:0/16:0/16:0); 1-palmitoylglycerol 3-phosphate; 2-MLCL(16:0/16:0/16:0/0:0); CDP-DG(16:0/16:0); CDP-DG(16:1(9Z)/16:1(11Z)); CL(16:1(9Z)/16:1(11Z)/16:1(11Z)/22:1(11Z)); Coenzyme A; Cytidine monophosphate; Cytidine triphosphate; Glycerol 3-phosphate; Glycerone phosphate; Hydrogen Ion; NADP; NADPH; PA(16:1(9Z)/16:1(11Z)); PG(16:1(9Z)/16:1(11Z)); PGP(16:1(9Z)/16:1(11Z)); Palmityl-CoA; Phosphate; Pyrophosphate; Water

## Description
The biosynthesis of cardiolipin (CL) begins in the endoplasmic reticulum. Glycerone phosphate interacts with an NADPH resulting in the release of NADP and glycerol 3-phosphate. Glycerol 3-phosphate reacts with glycerol-3-phosphate O-acyltransferase resulting in the release of 1-acyl-sn-glycerol 3-phosphate (lysophosphatidic acid or LysoPA). The resulting compound reacts with an acyl-CoA via lysophosphatidate acyltransferase, resulting in the release of a phosphatidic acid (PA or 1,2-diacyl-sn-glycerol 3-phosphate). Phosphatidic acid is transported to the mitochondrial outer membrane. Once in, it gets transported into the mitochondrial inner membrane. The phosphatidic acid reacts with cytidine triphosphate through a phosphatidate cytidyltransferase resulting in the release of a CDP-diacylglycerol (CDP-DG). The resulting compound reacts with a glycerol 3-phosphate through a CDP-diacylglycerol-glycerol-3-phosphate 3-phosphatidyltransferase resulting in the release of cytidine monophosphate and phosphatidylglycerophosphate (PGP). PGP reacts with phosphatidylglycerophosphatase GEP4 resulting in the release of phosphatidylglycerol (PG). PG reacts with a CDP-DG through a cardiolipin synthase resulting in the release of CL and cytidine monophosphate. Cardiolipin remodelling begins with the removal of an acyl chain to form 1-monolysocardiolipin (1-MLCL) via the lipase Cld1p. This is followed by the enzyme Taz1p transferring an acyl chain from a phospholipid (e.g. phosphatidylcholine) to reform cardiolipin.

## References
PMID 24184646

Pathway: Cardiolipin Biosynthesis CL(16:1(9Z)/16:1(11Z)/16:1(11Z)/22:1(11Z)) (SMP0011937, PW012795)